Sesquiterpenoid and triterpenoid biosynthesis - Amycolatopsis sp. DSM 110486
KEGG pathway amyd00909
Organism: Amycolatopsis sp. DSM 110486 (Prokaryotes > Bacteria > Actinomycetota > Amycolatopsis)
Projected from a reference pathway through KEGG orthologs, so not all of it need apply to this organism.
Only part of this genome's gene assignments is listed here.
Class: Metabolism > Metabolism of terpenoids and polyketides

## Reactions
Squalene <=> Diploptene (R07322, EC 5.4.99.17). Catalysed by squalene-hopene/tetraprenyl-beta-curcumene cyclase: shc (K1T34_36170).
Squalene => Diplopterol. Squalene + H2O <=> Diplopterol (R07323, EC 4.2.1.129). Catalysed by squalene-hopene/tetraprenyl-beta-curcumene cyclase: shc.
